1496.2358.PATRIC.KEGGprot.bhi (csbl/cdifficile_diet_interactions), a genome-scale metabolic model of an organism or community that the file does not name: subsystems with one or two reactions
The model file names no subsystems; reactions are grouped by the subsystem or pathway that their identifiers have in BiGG, VMH, KEGG or MetaCyc, so a group may be only a fragment of its pathway.
Identifiers like str:Sterm_4008 are KEGG genes, often of other species, which seem to stand in for this genome's matching genes.

- (+)-chiro-inositol + NAD <=> (2R,3R,4S,5S,6R)-2,3,4,5,6-pentahydroxycyclohexanone + H+ + NADH in the cytosol. D-Chiro-Inositol:Nad+ Oxidoreductase (EC 1.1.1.18, 1.1.1.369), encoded by str:Sterm_4008 or phy:AJ81_08215.
- scyllo-Inositol + NADP <=> NADPH + H+ + 2-Inosose in the cytosol. scyllo-inositol:NADP+ oxidoreductase (EC 1.1.1.-, 1.1.1.371), encoded by cdf:CD630_28550.
Subsystem: Inositol phosphate metabolism

- Palmitoyl-CoA + H2O => Palmitate + CoA + H+ in the cytosol. Palmitoyl-Coa Deacylase (EC 3.1.2.2, 3.1.2.22), encoded by rst:ATY39_10555 or hhy:Halhy_3688.
- Acetyl-CoA + Butyryl-CoA <=> 3-Oxohexanoyl-CoA + CoA in the cytosol. Acetyl-Coa C-Acyltransferase, Putative / 3-Ketoacyl-Coa Thiolase, Putative (EC 2.3.1.16, 2.3.1.9), encoded by cdf:CD630_26760 or cdf:CD630_29700 or cdf:CD630_10590.
Subsystem: Fatty acid elongation

- D-Ribulose5-phosphate <=> D-Arabinose5-phosphate in the cytosol. D-Arabinose-5-Phosphate Aldose-Ketose-Isomerase (EC 5.3.1.13), encoded by ncb:C0V82_16690 or pdc:CDIF630_03951 or vsa:VSAL_I0503 or pdc:CDIF630_03312.
Subsystem: superpathway of (Kdo)2-lipid A biosynthesis

- D-fructose-6-phosphate + Glyceraldehyde3-phosphate <=> D-Xylulose5-phosphate + D-Erythrose4-phosphate in the cytosol. Transketolase, Putative (EC 2.2.1.1), encoded by rfa:A3L23_04943 or cdf:CD630_34600 or cdf:CD630_23210 or cdf:CD630_34590 or cdf:CD630_23220 or apv:Apar_0129.
- Glycerone-phosphate + D-Erythrose4-phosphate <=> Sedoheptulose 1,7-bisphosphate in the cytosol. Sedoheptulose 1,7-Bisphosphate D-Glyceraldehyde-3-Phosphate-Lyase (EC 4.1.2.-, 4.1.2.13), encoded by cdc:CD196_0388 or cdc:CD196_2932.
Subsystem: Carbon fixation in photosynthetic organisms

- Dolichyl phosphate + H+ + GDP-mannose <=> Dolichyl phosphate D-mannose + GDP in the cytosol. GDPmannose:dolichyl-phosphate O-beta-D-mannosyltransferase (EC 2.4.1.83), encoded by hals:D7D81_14135 or clg:Calag_0379.
Subsystem: N-Glycan biosynthesis

- NADPH + FMN + H+ <=> FMNH2 + NADP in the cytosol. FMN reductase (EC 1.5.1.-, 1.5.1.29, 1.5.1.38), encoded by shv:AAT16_09605 or bay:RBAM_004110 or bmur:ABE28_013650.
- NAD + FMNH2 <=> NADH + FMN + H+ in the cytosol. FMNH2:NAD+ oxidoreductase (EC 1.5.1.-, 1.5.1.29, 1.5.1.39), encoded by bay:RBAM_004110.
Subsystem: Butirosin and neomycin biosynthesis

- NAD + CoA + Pyruvate <=> NADH + CO2 + Acetyl-CoA in the cytosol. Pyruvate Dehydrogenase (EC 1.2.1.-, 1.2.1.M10, 1.2.4.1), encoded by lgo:JCM16774_1759 or cdf:CD630_07230 or lhf:JCM16775_0837 or cdf:CD630_00380 or cdc:CD196_0040.
Subsystem: pyruvate fermentation to acetate and lactate I

- H2O + Trehalose 6-phosphate <=> beta-D-Glucose + beta-D-Glucose 6-phosphate in the cytosol. R06113 (EC 3.2.1.122, 3.2.1.93), encoded by cdf:CD630_30600 or cdf:CD630_30910 or cdf:CD630_08640 or cdf:CD630_25090 or elp:P12B_c3817.
Subsystem: trehalose degradation I (low osmolarity)

- dTDP-4-oxo-6-deoxy-D-glucose <=> TDP-3-keto-6-deoxy--alphaD-galactose in the cytosol. Dtdp-4-Dehydro-6-Deoxy-Alpha-D-Glucopyranose:Dtdp-3-Dehydro-6-Deoxy-Alpha-D-Galactopyranose Isomerase (EC 5.3.2.3), encoded by ag:AAS55720.
- dTDP-3-amino-3,6-dideoxy-alpha-D-galactopyranose + 2-Oxoglutarate <=> TDP-3-keto-6-deoxy--alphaD-galactose + L-Glutamate in the cytosol. Dtdp-3-Amino-3,6-Dideoxy-Alpha-D-Galactopyranose:2-Oxoglutarate Aminotransferase (EC 2.6.1.90), encoded by ag:AAS55722.
Subsystem: dTDP-3-acetamido-alpha-D-fucose biosynthesis

- Chloral hydrate + NADH + H+ <=> Trichloroethanol + H2O + NAD in the cytosol. Trichloroethanol:NAD+ oxidoreductase (EC 1.1.1.1), encoded by toc:Toce_0214 or phy:AJ81_06075.
Subsystem: Metabolism of xenobiotics by cytochrome P450

- (2-Naphthyl)methanol + NAD <=> 2-Naphthaldehyde + NADH + H+ in the cytosol. Alcohol:Nad+ Oxidoreductase (EC 1.1.1.1), encoded by toc:Toce_0214 or cdf:CD630_03340 or pdc:CDIF630_03250 or pdc:CDIF630_03291 or phy:AJ81_06075.
- 1-Naphthalenemethanol + NAD <=> 1-Naphthaldehyde + NADH + H+ in the cytosol. 1-Hydroxymethylnaphthalene:Nad+ Oxidoreductase (EC 1.1.1.1), encoded by toc:Toce_0214 or cdf:CD630_03340 or pdc:CDIF630_03250 or pdc:CDIF630_03291 or phy:AJ81_06075.
Subsystem: Naphthalene degradation

- Retinol + NAD <=> Retinal + NADH + H+ in the cytosol. Retinol Dehydrogenase (EC 1.1.1.1, 1.1.1.105), encoded by toc:Toce_0214 or phy:AJ81_06075.
Subsystem: Retinol metabolism

- NAD + CoA + 2-Oxoglutarate <=> Succinyl-CoA + NADH + CO2 in the cytosol. 2-Oxoglutarate dehydrogenase complex (EC 1.2.1.M9, 1.2.4.2, 1.8.1.4), encoded by cdf:CD630_07230 or cdc:CD196_0040.
Subsystem: superpathway of cytosolic glycolysis (plants), pyruvate dehydrogenase and TCA cycle

- (E)-Cinnamoyl-CoA + PLCT <=> (R)-Phenyllactyl-CoA + H+ + (E)-Cinnamate in the cytosol. (E)-cinnamoyl-CoA:(R)-phenyllactate CoA-transferase (EC 2.8.3.17), encoded by piv:NCTC13079_00074 or cby:CLM_3725.
Subsystem: Tropane, piperidine and pyridine alkaloid biosynthesis

- Lycopene => gamma-Carotene in the cytosol. Lycopene Beta-Cyclase (EC 5.5.1.19), encoded by ava:Ava_4521.
Subsystem: Carotenoid biosynthesis

- Molybdopterin + ATP <=> 5'-O-{[({[(5aR,8R,9aR)-2-amino-4-oxo-6-sulfanyl-7-sulfido-3,5,5a,8,9a,10-hexahydro-4H-pyrano[3,2-g]pteridin-8-yl]methoxy}phosphinato)oxy]phosphinato}adenosine + PPi in the cytosol. ATP:molybdopterin adenylyltransferase (EC 2.7.7.75), encoded by pdc:CDIF630_01900 or psub:Pelsub_P1356.
- Molybdate + 5'-O-{[({[(5aR,8R,9aR)-2-amino-4-oxo-6-sulfanyl-7-sulfido-3,5,5a,8,9a,10-hexahydro-4H-pyrano[3,2-g]pteridin-8-yl]methoxy}phosphinato)oxy]phosphinato}adenosine + H+ <=> Mo-molybdopterin + H2O + AMP in the cytosol. Adenylyl-Molybdopterin:Molybdate Molybdate Transferase (Amp-Forming) (EC 2.10.1.1), encoded by vsh:BSZ05_14525 or lxl:KDY119_02433 or aai:AARI_04680 or dde:Dde_3228 or iva:Isova_2221 or cdf:CD630_10810.
Subsystem: molybdenum cofactor biosynthesis

- Isochorismate + H2O <=> 2,3-Dihydroxy-2,3-dihydrobenzoate + Pyruvate in the cytosol. Isochorismate pyruvate-hydrolase (EC 3.3.2.1), encoded by thp:BG95_01290.
Subsystem: Biosynthesis of siderophore group nonribosomal peptides

- 5-Methylthioadenosine + H2O + H+ <=> 5'-Deoxy-5'-methylthioinosine + NH3 in the cytosol. S-Methyl-5'-Thioadenosine Amidohydrolase (EC 3.5.4.31), encoded by cdf:CD630_20820 or cdf:CD630_20890 or barc:AOA65_0527 or cdf:CD630_27050 or abao:BEQ56_08585.
Subsystem: S-methyl-5'-thioadenosine degradation III

- 2-Hydroxy-5-methyl-cis,cis-muconic semialdehyde + H2O => 2-Hydroxy-cis-hex-2,4-dienoate + Formate + H+ in the cytosol. 2-Hydroxy-5-methyl-cis,cis-muconic-semialdehyde formylhydrolase (EC 3.7.1.9), encoded by pnp:IJ22_48610.
Subsystem: Xylene degradation

- Plasmenylethanolamine + H2O <=> 2-Acyl-1-(1-alkenyl)-sn-glycero-3-phosphate + H+ + Aminoethanol in the cytosol. R07385 (EC 3.1.4.4), encoded by dex:HWD60_04795.
Subsystem: Ether lipid metabolism

- ATP + D-Alanine + D-Lactate <=> (2R)-2-(D-Alanyloxy)propanoic acid + ADP + Phosphate in the cytosol. D-Alanine:(R)-Lactate Ligase (Adp-Forming) (EC 6.1.2.1), encoded by efa:EF2294.
Subsystem: vancomycin resistance I

- UDP-N-acetylglucosamine + Undecaprenylphosphate <=> Undecaprenyl diphospho N-acetyl-glucosamine + UMP in the cytosol. Udp-N-Acetyl-D-Glucosamine:Undecaprenyl-Phosphate N-Acetyl-D-Glucosamine Phosphotransferase (EC 2.7.8.33), encoded by pdc:CDIF630_01367.
Subsystem: enterobacterial common antigen biosynthesis

- Aminofructose 6-phosphate + ribose-5-phosphate <=> Iminoerythrose 4-phosphate + Sedoheptulose7-phosphate in the cytosol. 1-deoxy-1-imino-D-erythrose 4-phosphate synthase (EC 2.2.1.1), encoded by rfa:A3L23_04943 or cdf:CD630_34600 or cdf:CD630_23210 or cdf:CD630_34590 or cdf:CD630_23220 or apv:Apar_0129.
Subsystem: Biosynthesis of ansamycins

- Corrinoid + H+ + 5-Methyltetrahydrofolate <=> Methylcorrinoid + Tetrahydrofolate in the cytosol. 5-Methyltetrahydrofolate:Corrinoid Co-Methyltransferase (EC 2.1.1.-, 2.1.1.258, 2.3.1.169), encoded by cdf:CD630_07270.
- Succinyl-CoA + L-Malate <=> Malyl-CoA + Succinate in the cytosol. Succinyl-Coa:Malate Coa-Transferase (EC 2.8.3.-, 2.8.3.22), encoded by cau:Caur_0178.
Subsystem: Carbon fixation pathways in prokaryotes

- Glycerone + Phosphoenolpyruvate => Pyruvate + Glycerone-phosphate in the cytosol. Phosphoenolpyruvate:glycerone phosphotransferase (EC 2.7.1.121), encoded by mant:BHD05_11420 or aua:M673_19535 or alf:CFBP5473_16445.
Subsystem: glycerol degradation V

- 2-Oxepanone + H2O => 6-Hydroxyhexanoate + H+ in the cytosol. epsilon-Caprolactone lactonohydrolase (EC 3.1.1.-, 3.1.1.17), encoded by kphy:AOZ06_24390 or lmoi:VV02_16325.
- N-Cyclohexylformamide + H+ <=> Cyclohexyl isocyanide + H2O in the cytosol. N-cyclohexylformamide hydro-lyase (EC 4.2.1.103), encoded by fbt:D770_14670 or atp:ATR_0560 or mey:TM49_15320.
Subsystem: Caprolactam degradation

- N-(6-Aminohexanoyl)-6-aminohexanoate + H2O <=> 2 Epsilcapramine in the cytosol. N-(6-Aminohexanoyl)-6-aminohexanoate amidohydrolase (EC 3.5.1.46), encoded by arr:ARUE_c40930.
Subsystem: nylon-6 oligomer degradation

- 3-Hydroxy-3-(4-methylpent-3-en-1-yl)glutaryl-CoA <=> 7-Methyl-3-oxo-6-octenoyl-CoA + Acetate in the cytosol. 3-Hydroxy-3-(4-Methylpent-3-En-1-Yl)Glutaryl-Coa Acetate-Lyase (7-Methyl-3-Oxooct-6-Enoyl-Coa-Forming) (EC 4.1.3.26, 4.1.3.4), encoded by cdc:CD196_0747.
Subsystem: Geraniol degradation

- S-Citramalate + Succinyl-CoA <=> L-Citramalyl-CoA + Succinate in the cytosol. Succinyl-CoA:citramalate CoA-transferase (EC 2.8.3.7), encoded by cau:Caur_0178.
Subsystem: C5-Branched dibasic acid metabolism

- Glu-tRNA(Gln) + H2O + ATP + L-Glutamine <=> Gln-tRNA(Gln) + ADP + Phosphate + L-Glutamate + H+ in the cytosol. Glu-Trna(Gln):L-Glutamine Amido-Ligase(Adp-Forming) (EC 6.3.5.7), encoded by meth:MBMB1_0186.
Subsystem: Aminoacyl-tRNA biosynthesis

- 3-Hydroxybutanoyl-CoA + NADP <=> NADPH + H+ + Acetoacetyl-CoA in the cytosol. (S)-3-Hydroxybutanoyl-CoA:NADP+ oxidoreductase (EC 1.1.1.157, 1.1.1.36), encoded by cdf:CD630_10580.
Subsystem: acetyl-CoA fermentation to butanoate II

- ATP + Dephospho-CoA <=> 2'-(5''-triphosphoribosyl)-3'-dephospho-CoA + Adenine in the cytosol. Atp:3'-Dephospho-Coa 5-Triphosphoribosyltransferase (EC 2.4.2.52, 2.7.8.25), encoded by auh:AWM75_07060.
Subsystem: citrate lyase activation

- H+ + H2CO3 <=> H2O + CO2 in the cytosol. Carbonic acid hydro-lyase (EC 4.2.1.1), encoded by aza:AZKH_0511 or cdf:CD630_22130.
Subsystem: cyanate degradation

- 3-Ketolactose + H2O <=> 3-Keto-beta-D-galactose + beta-D-Glucose in the cytosol. 3-Ketolactose Hydrolase (EC 3.2.1.23), encoded by mbas:ALGA_0699.
Subsystem: lactose degradation II

- (S)-4-Hydroxymandelate + FMN <=> 4-Hydroxybenzoylformate + FMNH2 in the cytosol. rxn04482, encoded by pdc:CDIF630_01416 or pdc:CDIF630_02628.
Subsystem: Biosynthesis of vancomycin group antibiotics

- dTDP-L-mycarose + Demethyllactenocin <=> Demethylmacrocin + dTDP in the cytosol. Dtdp-L-Mycarose:Demethyllactenocin 4'-O-Alpha-Mycarosyltransferase (EC 2.4.1.-), encoded by ag:AAD41824.
Subsystem: Biosynthesis of 12-, 14- and 16-membered macrolides

- Ciliatine + Pyruvate <=> Phosphonoacetaldehyde + L-Alanine in the cytosol. (2-Aminoethyl)phosphonate:pyruvate aminotransferase (EC 2.6.1.37), encoded by cdf:CD630_07400.
- Phosphonoacetaldehyde + H2O => Phosphate + H+ + Acetaldehyde in the cytosol. 2-Phosphonoacetaldehyde phosphonohydrolase (EC 3.11.1.1), encoded by cdc:CD196_2693.
Subsystem: Phosphonate and phosphinate metabolism

- 1,4-Androstadiene-3,17-dione + NADH + O2 + H+ => 9alpha-Hydroxyandrosta-1,4-diene-3,17-dione + H2O + NAD in the cytosol. Androsta-1,4-Diene-3,17-Dione,Nadh:Oxygen Oxidoreductase (9Alpha-Hydroxylating) (EC 1.14.13.142), encoded by gmr:GmarT_59890.
Subsystem: Steroid degradation

- 15(S)-HPETE + 2 GSH => 15(S)-HETE + H2O + Oxidized glutathione in the cytosol. Glutathione: 15-HPETE oxidoreductase (EC 1.11.1.9), encoded by hyh:D3Y59_01250.
- 5(S)-HPETE + 2 GSH => 5-HETE + H2O + Oxidized glutathione in the cytosol. Glutathione: 5-HPETE oxidoreductase (EC 1.11.1.9), encoded by hyh:D3Y59_01250.
Subsystem: Arachidonic acid metabolism

- Estrone 3-sulfate + H2O => Estrone + Sulfate + H+ in the cytosol. Estrone 3-sulfate sulfohydrolase (EC 3.1.6.1, 3.1.6.2), encoded by vir:X953_15095.
Subsystem: Steroid hormone biosynthesis

- 6 Oxidized-ferredoxins + 3 H2O + H2S <=> 6 Reduced-ferredoxins + 6 H+ + Sulfite in the cytosol. SULFITE-REDUCTASE-FERREDOXIN-RXN (EC 1.8.7.1), no gene assigned.
Subsystem: assimilatory sulfate reduction II

- 2 Fe2+ [extracellular] <=> 2 Fe2+ [cytosol]. RXN-9458.ce, no gene assigned.
Subsystem: iron reduction and absorption

- NAD + Glycine + H2S => 2-carboxylate-4-methyl-5-beta-(ethyl adenosine 5-diphosphate) thiazole + 3 H2O + H+ + Nicotinamide in the cytosol. rxn45535_c (EC 2.4.2.59), no gene assigned.
Subsystem: thiazole component of thiamine diphosphate biosynthesis IV

- H2O [extracellular] + 3 H+ [extracellular] + ATP [cytosol] <=> ADP [cytosol] + Phosphate [cytosol] + 4 H+ [cytosol]. Coupling Factors (F0, F1 And Cf1) (EC 3.6.3.14, 7.1.2.2), no gene assigned.
Subsystem: ATP biosynthesis

- Pyruvate + L-Aspartate4-semialdehyde => Dihydrodipicolinate + 2 H2O + H+ in the cytosol. L-Aspartate-4-Semialdehyde Hydro-Lyase (Adding Pyruvate And Cyclizing) (EC 4.2.1.52), no gene assigned.
Subsystem: L-lysine biosynthesis I

- Geranyldiphosphate => PPi + H+ + (-)-beta-Phellandrene in the cytosol. (-)-Beta-Phellandrene Synthase (EC 4.2.3.52), no gene assigned.
Subsystem: oleoresin monoterpene volatiles biosynthesis

- Nitrate [extracellular] + Nitrite [extracellular] <=> Nitrite [cytosol] + Nitrate [cytosol]. Trans-Rxn0-239.Cp, no gene assigned.
Subsystem: nitrate reduction I (denitrification)

- H2O + 2-carboxylate-4-methyl-5-beta-(ethyl adenosine 5-diphosphate) thiazole => CO2 + AMP + H+ + 4-Methyl-5--2-phosphoethyl-thiazole in the cytosol. Rxnqt-4301.C, no gene assigned.
Subsystem: thiazole biosynthesis III (eukaryotes)

- Undecaprenyl diphospho N-acetyl-glucosamine + UDP-N-acetyl-D-mannosamine <=> N-Acetyl-beta-D-mannosaminyl-1,4-N-acetyl-D- glucosaminyldiphosphoundecaprenol + UDP in the cytosol. Udp-N-Acetyl-D-Mannosamine:N-Acetyl-Beta-D-Glucosaminyldiphosphoundecaprenol Beta-1,4-N-Acetylmannosaminyltransferase (EC 2.4.1.187), no gene assigned.
Subsystem: poly(ribitol phosphate) wall teichoic acid biosynthesis I (B. subtilis)

- 3 H+ + H2S + L-Aspartate4-semialdehyde + 2 Reduced-ferredoxins <=> H2O + Homocysteine + 2 Oxidized-ferredoxins in the cytosol. rxn41427_c (EC 2.8.1.m), no gene assigned.
Subsystem: L-methionine biosynthesis IV (archaea)